Propanoate metabolism - Mycoplasmoides pneumoniae 309
KEGG pathway mpm00640
Organism: Mycoplasmoides pneumoniae 309 (Prokaryotes > Bacteria > Mycoplasmatota > Mycoplasmoides)
Genes are placed on KEGG's reference pathway by orthology. The organism may not use every step.
Class: Metabolism > Carbohydrate metabolism

Reactions:
* Propanoyl phosphate <=> Propanoyl-CoA. Propanoyl-CoA + Orthophosphate <=> Propanoyl phosphate + CoA (R00921, EC 2.3.1.8). Catalysed by phosphate acetyltransferase: eutD_pta (MPNA4280).
* Enzyme N6-(dihydrolipoyl)lysine => Enzyme N6-(lipoyl)lysine. Enzyme N6-(dihydrolipoyl)lysine + NAD+ <=> Enzyme N6-(lipoyl)lysine + NADH + H+ (R07618, EC 1.8.1.4). Catalysed by dihydrolipoyl dehydrogenase: pdhD (MPNA3900).
* Propanoate <=> Propanoyl phosphate. ATP + Propanoate <=> ADP + Propanoyl phosphate (R01353, EC 2.7.2.1). Catalysed by acetate kinase: ackA (MPNA5330).
* 2-Hydroxybutanoic acid <=> 2-Oxobutanoate. 2-Hydroxybutanoic acid + NAD+ <=> 2-Oxobutanoate + NADH + H+ (R01000, EC 1.1.1.27). Catalysed by L-lactate dehydrogenase: ldh (MPNA6740).
